Terpenoid backbone biosynthesis in Escherichia albertii TW07627
Subsystem of AGORA2 Escherichia albertii TW07627, a genome-scale metabolic model of Escherichia albertii TW07627, version 2.01. It holds 14 reactions and 8 genes.

1. 1-deoxy-D-xylulose 5-phosphate synthase (DXPS), EC 4.1.3.37
   Glyceraldehyde 3-phosphate + H+ + Pyruvate -> CO2 + 1-deoxy-D-xylulose 5-phosphate  (cytosol)
   Genes: 502347.3.2928.peg
   MetaNetX MNXR55306

2. 1-deoxy-D-xylulose reductoisomerase, reversible (DXPRIr), EC 1.1.1.267
   1-deoxy-D-xylulose 5-phosphate + H+ + NADPH <-> 2-C-methyl-D-erythritol 4-phosphate + NADP+  (cytosol)
   Genes: g.1841.peg.2963
   MetaNetX MNXR1818

3. 2-C-methyl-D-erythritol 4-phosphate cytidylyltransferase (MEPCT), EC 2.7.7.60
   2-C-methyl-D-erythritol 4-phosphate + CTP + H+ -> 4-(cytidine 5-diphospho)-2-C-methyl-D-erythritol + Diphosphate  (cytosol)
   Genes: g.1841.peg.53
   MetaNetX MNXR69431

4. 4-(cytidine 5-diphospho)-2-C-methyl-D-erythritol kinase (CDPMEK), EC 2.7.1.148
   4-(cytidine 5-diphospho)-2-C-methyl-D-erythritol + ATP -> 2-phospho-4-(cytidine 5-diphospho)-2-C-methyl-D-erythritol + ADP + H+  (cytosol)
   Genes: g.1841.peg.1622
   MetaNetX MNXR1102

5. 2-C-methyl-D-erythritol 2,4-cyclodiphosphate synthase (MECDPS), EC 4.6.1.12
   2-phospho-4-(cytidine 5-diphospho)-2-C-methyl-D-erythritol -> 2-C-methyl-D-erythritol 2,4-cyclodiphosphate + CMP  (cytosol)
   Genes: g.1841.peg.8
   MetaNetX MNXR3474

6. 2C-methyl-D-erythritol 2,4 cyclodiphosphate dehydratase (MECDPDH2), EC 1.17.7.1
   2-C-methyl-D-erythritol 2,4-cyclodiphosphate + NADH -> 1-hydroxy-2-methyl-2-(E)-butenyl 4-diphosphate + H2O + NAD+  (cytosol)
   Genes: g.1841.peg.61
   MetaNetX MNXR55700

7. 1-hydroxy-2-methyl-2-(E)-butenyl 4-diphosphate reductase (dmpp) (DMPPS), EC 1.17.1.2
   1-hydroxy-2-methyl-2-(E)-butenyl 4-diphosphate + H+ + NADH -> Dimethylallyl diphosphate + H2O + NAD+  (cytosol)
   Genes: g.1841.peg.2454
   MetaNetX MNXR68731

8. 4-hydroxy-3-methylbut-2-enyl diphosphate reductase (NADP), reversible (DMPPS2r), EC 1.17.1.2
   1-hydroxy-2-methyl-2-(E)-butenyl 4-diphosphate + H+ + NADPH <-> Dimethylallyl diphosphate + H2O + NADP+  (cytosol)
   Genes: g.1841.peg.2454
   MetaNetX MNXR71767

9. 1-hydroxy-2-methyl-2-(E)-butenyl 4-diphosphate reductase (ipdp) (IPDPS), EC 1.17.1.2
   1-hydroxy-2-methyl-2-(E)-butenyl 4-diphosphate + H+ + NADH -> H2O + Isopentenyl diphosphate + NAD+  (cytosol)
   Genes: g.1841.peg.2454
   MetaNetX MNXR55660

10. geranylgeranyltranstransferase (GGTT), EC 2.5.1.81
   2-trans,6-trans,10-trans-geranylgeranyl diphosphate(3-) + Isopentenyl diphosphate -> all-trans-Pentaprenyl diphosphate + Diphosphate  (cytosol)
   Genes: g.1841.peg.4780
   MetaNetX MNXR71442

11. trans-pentaprenyltranstransferase (PPTT), EC 2.5.1.90
   Isopentenyl diphosphate + all-trans-Pentaprenyl diphosphate -> all-trans-Hexaprenyl diphosphate + Diphosphate  (cytosol)
   Genes: g.1841.peg.4780
   MetaNetX MNXR74519

12. trans-hexaprenyltranstransferase (HEXTT), EC 2.5.1.30
   all-trans-Hexaprenyl diphosphate + Isopentenyl diphosphate -> all-trans-Heptaprenyl diphosphate + Diphosphate  (cytosol)
   Genes: g.1841.peg.4780
   MetaNetX MNXR69238

13. all-trans-Heptaprenyltransferase (HETT), EC 2.5.1.90
   all-trans-Heptaprenyl diphosphate + Isopentenyl diphosphate -> all-trans-Octaprenyl diphosphate + Diphosphate  (cytosol)
   Genes: g.1841.peg.4780
   MetaNetX MNXR74518

14. isopentenyl-diphosphateNAD(P)+ oxidoreductase (IPDPS2), EC 1.17.1.2
   1-hydroxy-2-methyl-2-(E)-butenyl 4-diphosphate + H+ + NADPH -> H2O + Isopentenyl diphosphate + NADP+  (cytosol)
   Genes: g.1841.peg.2454
   MetaNetX MNXR57060